431947.7 (emmamglass/PATHGENN): Histidine metabolism
Organism: Porphyromonas gingivalis ATCC 33277
4 reactions and 5 genes.
The model file names no subsystems; reactions are grouped by the subsystem or pathway that their identifiers have in BiGG, VMH, KEGG or MetaCyc, so a group may be only a fragment of its pathway.
Gene identifiers with a prefix, such as mgk:FSB76_22990, appear to be sequence matches in KEGG and can belong to other species.

1. 5-Formiminotetrahydrofolate:L-glutamate N-formiminotransferase, EC 2.1.2.5
   5-Formiminotetrahydrofolate + L-Glutamate ⇌ N-Formimino-L-glutamate + Tetrahydrofolate  (cytosol)
   Genes: mgk:FSB76_22990 or pgn:PGN_1633

2. 4,5-Dihydro-4-oxo-5-imidazolepropanoate hydro-lyase, EC 4.2.1.49
   4-Imidazolone-5-propanoate ⇌ Urocanate + H2O  (cytosol)
   Genes: pgn:PGN_1800

3. L-Histidine Ammonia-Lyase (Urocanate-Forming), EC 4.3.1.3
   L-Histidine → Urocanate + NH3  (cytosol)
   Genes: pgn:PGN_1638

4. 4-imidazolone-5-propanoate amidohydrolase, EC 3.5.2.7
   H2O + 4-Imidazolone-5-propanoate → N-Formimino-L-glutamate  (cytosol)
   Genes: pgn:PGN_1634